Galactose metabolism in Escherichia coli K-12
Subsystem of Escherichia_coli_K12_SEED_model (yw595/SEED), a genome-scale metabolic model of Escherichia coli K-12. It holds 11 reactions and 11 genes.
The model file names no subsystems; reactions are grouped by the subsystem or pathway that their identifiers have in BiGG, VMH, KEGG or MetaCyc, so a group may be only a fragment of its pathway.

1. D-Galactonate hydro-lyase (rxn02173), EC 4.2.1.6
   D-Galactonate => H2O + 2-Dehydro-3-deoxy-D-galactonate  (cytosol)
   Genes: peg.3628

2. ATP:2-dehydro-3-deoxy-galactonokinase (rxn02429), EC 2.7.1.178, 2.7.1.58
   ATP + 2-Dehydro-3-deoxy-D-galactonate => ADP + 2-Dehydro-3-deoxy-D-galactonate 6-phosphate  (cytosol)
   Genes: peg.3629

3. 2-Dehydro-3-deoxy-D-galactonate-6-phosphate (rxn00783), EC 4.1.2.21, 4.1.2.55
   2-Dehydro-3-deoxy-D-galactonate 6-phosphate <=> Pyruvate + Glyceraldehyde3-phosphate  (cytosol)
   Genes: peg.3628

4. D-Tagatose 1,6-bisphosphate triosephosphate lyase (rxn00787), EC 4.1.2.40
   D-Tagatose 1,6-biphosphate <=> Glycerone-phosphate + Glyceraldehyde3-phosphate  (cytosol)
   Genes: (peg.3077andpeg.3082)or(peg.2070andpeg.2071)

5. UDPglucose 4-epimerase (rxn00214), EC 5.1.3.2
   UDP-glucose <=> UDP-galactose  (cytosol)
   Genes: peg.745

6. UDPglucose:alpha-D-galactose-1-phosphate uridylyltransferase (rxn00701), EC 2.7.7.12
   UDP-glucose + D-Galactose 1-phosphate <=> UDP-galactose + Glucose-1-phosphate  (cytosol)
   Genes: peg.744

7. UDP-D-galactopyranose furanomutase (rxn00358), EC 5.4.99.9
   UDP-galactose => UDP-D-galacto-1,4-furanose  (cytosol)
   Genes: peg.2012

8. Galactitol-1-phosphate:NAD oxidoreductase (rxn03856), EC 1.1.1.-, 1.1.1.251
   NAD + Galactitol 1-phosphate <=> NADH + H+ + D-Tagatose 6-phosphate  (cytosol)
   Genes: peg.2066

9. ATP:D-tagatose-6-phosphate 1-phosphotransferase (rxn02314), EC 2.7.1.144
   ATP + D-Tagatose 6-phosphate => ADP + D-Tagatose 1,6-biphosphate  (cytosol)
   Genes: (peg.1706orpeg.2143)or(peg.3077andpeg.3082)

10. alpha-D-Glucoside glucohydrolase (rxn00817), EC 3.2.1.22
   H2O + Melibiose => D-Glucose + Galactose  (cytosol)
   Genes: peg.4031

11. ATP:D-galactose 1-phosphotransferase (rxn00808), EC 2.7.1.6
   ATP + Galactose <=> ADP + D-Galactose 1-phosphate  (cytosol)
   Genes: peg.743orpeg.2021